One subsystem of 79604.0 (lanl/friendlyNets), a genome-scale metabolic model of Denitrobacterium detoxificans: 6 reactions and 5 genes.
The model file names no subsystems; reactions are grouped by the subsystem or pathway that their identifiers have in BiGG, VMH, KEGG or MetaCyc, so a group may be only a fragment of its pathway.

1. ATP:pyridoxal 5'-phosphotransferase, EC 2.7.1.35
   Pyridoxal + ATP -> Pyridoxal phosphate + ADP + H+  (cytosol)
   Genes: WP_143117311.1

2. O-Phospho-4-hydroxy-L-threonine phospho-lyase (adding water), EC 4.2.3.1
   4-(Phosphonooxy)-threonine + H2O -> 4-Hydroxy-L-threonine + Phosphate  (cytosol)
   Genes: WP_066660320.1

3. ATP:pyridoxine 5'-phosphotransferase, EC 2.7.1.-, 2.7.1.35
   Pyridoxol + ATP -> Pyridoxine phosphate + ADP + H+  (cytosol)
   Genes: WP_143117311.1

4. ATP:pyridoxal 5'-phosphotransferase, EC 2.7.1.35
   PM + ATP -> Pyridoxamine phosphate + ADP + H+  (cytosol)
   Genes: WP_143117311.1

5. Pyridoxal 5-phosphate synthase
   L-Glutamine + Glyceraldehyde3-phosphate + D-Ribulose5-phosphate -> 3 H2O + Phosphate + Pyridoxal phosphate + L-Glutamate + H+  (cytosol)
   Genes: WP_066661289.1 or WP_066661287.1

6. O-Phospho-4-hydroxy-L-threonine:2-oxoglutarate aminotransferase, EC 2.6.1.52
   2-Oxoglutarate + 4-(Phosphonooxy)-threonine <-> 2-Oxo-3-hydroxy-4-phosphobutanoate + L-Glutamate  (cytosol)
   Genes: WP_066662963.1

Genes: WP_143117311.1, WP_066660320.1, WP_066661289.1, WP_066661287.1, WP_066662963.1

Subsystem: Vitamin B6 metabolism